210.8698 (emmamglass/Bacterial_Pathogens_GENRE_Database): Drug metabolism - cytochrome P450
Organism: Helicobacter pylori
3 reactions and 1 gene.
The model file names no subsystems; reactions are grouped by the subsystem or pathway that their identifiers have in BiGG, VMH, KEGG or MetaCyc, so a group may be only a fragment of its pathway.
The model names genes by KEGG entries, such as hya:HY04AAS1_1631. These are probably homologs, not this organism's own genes.

1. 2-phenyl-1,3-propanediol monocarbamate:NAD+ oxidoreductase, EC 1.1.1.1
   2-Phenyl-1,3-propanediol monocarbamate + NAD <-> 3-Carbamoyl-2-phenylpropionaldehyde + NADH + H+  (cytosol)
   Genes: hya:HY04AAS1_1631

2. 4-hydroxy-5-phenyltetrahydro-1,3-oxazin-2-one:NAD+ oxidoreductase, EC 1.1.1.1
   4-Hydroxy-5-phenyltetrahydro-1,3-oxazin-2-one + NAD -> 5-Phenyl-1,3-oxazinane-2,4-dione + NADH + H+  (cytosol)
   Genes: hya:HY04AAS1_1631

3. alcophosphamide:NAD+ oxidoreductase, EC 1.1.1.1
   Aldophosphamide + NADH + H+ <-> Alcophosphamide + NAD  (cytosol)
   Genes: hya:HY04AAS1_1631